Coenzyme A Biosynthesis|Branched-Chain Amino Acid Biosynthesis in an organism or community that the file does not name
Subsystem of MEintmetabat2297Balanced (celawson87/reverseEcology), a genome-scale metabolic model of an organism or community that the file does not name. It holds 6 reactions and 1 gene.

reaction | equation | compartment | EC | gene rule | PMID
rxn03435: (R)-2,3-Dihydroxy-3-methylpentanoate:NADP+ oxidoreductase | NADP + 2,3-Dihydroxy-3-methylvalerate ⇌ H+ + NADPH + (R)-3-Hydroxy-3-methyl-2-oxopentanoate | cytoplasm | 1.1.1.86 | kb|g.236106.CDS.175 | -
rxn03436: (S)-2-Aceto-2-hydroxybutanoate:NADP+ oxidoreductase (isomerizing) | 2-Aceto-2-hydroxybutanoate ⇌ (R)-3-Hydroxy-3-methyl-2-oxopentanoate | cytoplasm | 1.1.1.86, 5.4.99.3 | kb|g.236106.CDS.175 | -
rxn02187: 2-Acetolactate methylmutase | ALCTT ⇌ 2-Oxo-3-hydroxyisovalerate | cytoplasm | 5.4.99.3, 1.1.1.86 | kb|g.236106.CDS.175 | -
rxn03068: (R)-2,3-Dihydroxy-3-methylbutanoate:NADP+ oxidoreductase | NADP + 2,3-Dihydroxy-isovalerate ⇌ H+ + NADPH + 2-Oxo-3-hydroxyisovalerate | cytoplasm | 1.1.1.86 | kb|g.236106.CDS.175 | -
rxn02186: 2,3-Dihydroxy-3-methylbutanoate:NADP+ oxidoreductase (isomerizing) | H+ + NADPH + ALCTT ⇌ NADP + 2,3-Dihydroxy-isovalerate | cytoplasm | 1.1.1.86 | kb|g.236106.CDS.175 | -
rxn01790: (R)-Pantoate:NADP+ 2-oxidoreductase | NADP + Pantoate ⇌ H+ + NADPH + 2-Dehydropantoate | cytoplasm | 1.1.1.169 | kb|g.236106.CDS.175 | -